One subsystem of GCF_964248195.1 (pascalaldo/bigg_models_data), a genome-scale metabolic model of an organism or community that the file does not name: 6 reactions and 12 genes.
The model file names no subsystems; reactions are grouped by the subsystem or pathway that their identifiers have in BiGG, VMH, KEGG or MetaCyc, so a group may be only a fragment of its pathway.

1. UDP N acetylglucosamine diphosphorylase, EC 2.7.7.23
   N-Acetyl-D-glucosamine 1-phosphate + H+ + UTP <=> Diphosphate + UDP-N-acetyl-D-galactosamine  (cytosol)
   Genes: CLOINNGCF_964248195_04845
   MetaNetX MNXR105047

2. Glutamine synthetase, EC 6.3.1.2
   ATP + L-Glutamate + Ammonium => ADP + L-Glutamine + H+ + Phosphate  (cytosol)
   Genes: CLOINNGCF_964248195_00585 or CLOINNGCF_964248195_01540
   Rhea 16169, 16170; KEGG R00253; MetaNetX MNXR100024

3. Glutaminase, EC 1.4.1.13, 1.4.7.1, 3.5.1.2, 3.5.1.38, 4.3.3.6, 6.3.4.2, 6.3.5.2, 6.3.5.4, 6.3.5.5
   L-Glutamine + H2O => L-Glutamate + Ammonium  (cytosol)
   Genes: CLOINNGCF_964248195_01355 or CLOINNGCF_964248195_20190
   Rhea 15889, 15890; KEGG R00256; MetaNetX MNXR100030

4. Glutamate dehydrogenase (NADP), EC 1.4.1.13, 1.4.1.3, 1.4.1.4
   L-Glutamate + H2O + Nicotinamide adenine dinucleotide phosphate <=> 2-Oxoglutarate + H+ + Nicotinamide adenine dinucleotide phosphate - reduced + Ammonium  (cytosol)
   Genes: CLOINNGCF_964248195_00605 or CLOINNGCF_964248195_07095
   Rhea 11612, 11613; KEGG R00248; MetaNetX MNXR100086

5. Glutamate synthase  NADH2, EC 1.4.1.14
   2-Oxoglutarate + L-Glutamine + H+ + Nicotinamide adenine dinucleotide - reduced => 2 L-Glutamate + Nicotinamide adenine dinucleotide  (cytosol)
   Genes: CLOINNGCF_964248195_01355 or (CLOINNGCF_964248195_00590 and CLOINNGCF_964248195_00595 and CLOINNGCF_964248195_00600 and CLOINNGCF_964248195_00780)
   Rhea 13753, 13754; KEGG R00093; MetaNetX MNXR100289

6. Glutamate synthase (NADPH), EC 1.4.1.13
   2-Oxoglutarate + L-Glutamine + H+ + Nicotinamide adenine dinucleotide phosphate - reduced => 2 L-Glutamate + Nicotinamide adenine dinucleotide phosphate  (cytosol)
   Genes: CLOINNGCF_964248195_00595 or CLOINNGCF_964248195_01355 or (CLOINNGCF_964248195_00595 and CLOINNGCF_964248195_08110)
   Rhea 15501, 15502; KEGG R00114; MetaNetX MNXR100291

Genes: CLOINNGCF_964248195_00585, CLOINNGCF_964248195_01540, CLOINNGCF_964248195_00605, CLOINNGCF_964248195_07095, CLOINNGCF_964248195_01355, CLOINNGCF_964248195_20190, CLOINNGCF_964248195_00590, CLOINNGCF_964248195_00595, CLOINNGCF_964248195_00600, CLOINNGCF_964248195_00780, CLOINNGCF_964248195_08110, CLOINNGCF_964248195_04845

Subsystem: Glutamate metabolism